A KEGG organism pathway
Organism: Serratia sp. AS13 (Prokaryotes > Bacteria > Enterobacteria > Serratia)
Derived from the reference map by orthology, which does not show that the pathway is active here.

Genes:
* SerAS13_2307: peptidase M15D vanX D-ala-D-ala dipeptidase [K08641; EC 3.4.13.22]
* SerAS13_0697: D-alanine--D-alanine ligase [K01921; EC 6.3.2.4]
* SerAS13_1336: D-alanine--D-alanine ligase [K01921; EC 6.3.2.4]
* SerAS13_2781: Alanine racemase [K01775; EC 5.1.1.1]
* SerAS13_4554: Alanine racemase [K01775; EC 5.1.1.1]
* SerAS13_0691: UDP-N-acetylmuramoylalanyl-D-glutamyl-2,6-diaminopimelate/D-alanyl-D-alanyl ligase [K01929; EC 6.3.2.10]
* SerAS13_0692: Phospho-N-acetylmuramoyl-pentapeptide-transferase [K01000; EC 2.7.8.13]
* SerAS13_0695: UDP-N-acetylglucosamine--N-acetylmuramyl-(pentapeptide) pyrophosphoryl-undecaprenol N-acetylglucosamine transferase [K02563; EC 2.4.1.227]

Name of this pathway: Vancomycin resistance - Serratia sp. AS13
KEGG pathway sra01502
Class: Human Diseases > Drug resistance: antimicrobial
